# D-Amino acid metabolism - Paenibacillus sp. RUD330
KEGG pathway prud00470
Organism: Paenibacillus sp. RUD330 (Prokaryotes > Bacteria > Bacilli > Paenibacillus)
Genes are placed on KEGG's reference pathway by orthology. The organism may not use every step.
Only part of this genome's gene assignments is listed here.
Class: Metabolism > Metabolism of other amino acids

Reactions
D-Ornithine <=> 5-Amino-2-oxopentanoic acid. D-Ornithine + 2-Oxo acid <=> 5-Amino-2-oxopentanoic acid + D-Amino acid (R02459, EC 2.6.1.21). Catalysed by D-alanine transaminase: dat (CIC07_15625).
D-Arginine <=> 5-Guanidino-2-oxopentanoate. D-Arginine + 2-Oxo acid <=> 5-Guanidino-2-oxopentanoate + D-Amino acid (R02924, EC 2.6.1.21). Catalysed by D-alanine transaminase: dat.
L-Alanine <=> D-Alanine (R00401, EC 5.1.1.1). Catalysed by alanine racemase: alr (CIC07_23585).
D-Alanine <=> Pyruvate. D-Alanine + 2-Oxoglutarate <=> Pyruvate + D-Glutamate (R01148, EC 2.6.1.21). Catalysed by D-alanine transaminase: dat.
D-Alanine <=> Pyruvate. D-Amino acid + Pyruvate <=> 2-Oxo acid + D-Alanine (R01344, EC 2.6.1.21). Catalysed by D-alanine transaminase: dat.
D-Glutamine => D-Glutamate. D-Glutamine + H2O <=> D-Glutamate + Ammonia (R01579, EC 3.5.1.2). Catalysed by glutaminase: glsA (CIC07_04920); phosphoribosylformylglycinamidine synthase subunit PurQ / glutaminase: purQ (CIC07_13410).
L-Glutamate <=> D-Glutamate (R00260, EC 5.1.1.3). Catalysed by glutamate racemase: racE (CIC07_00960).
D-Phenylalanine <=> Phenylpyruvate. D-Phenylalanine + 2-Oxoglutarate <=> Phenylpyruvate + D-Glutamate (R01582, EC 2.6.1.21). Catalysed by D-alanine transaminase: dat.
meso-2,6-Diaminoheptanedioate => L-Lysine. meso-2,6-Diaminoheptanedioate <=> L-Lysine + CO2 (R00451, EC 4.1.1.20). Catalysed by diaminopimelate decarboxylase: lysA (CIC07_02295).
D-Lysine => 6-Amino-2-oxohexanoate. D-Lysine + 2-Oxo acid <=> 6-Amino-2-oxohexanoate + D-Amino acid (R02851, EC 2.6.1.21). Catalysed by D-alanine transaminase: dat.
